Cardiolipin Biosynthesis CL(13:0/13:0/18:0/i-19:0) (PW308809)

Organism: Mus musculus
Category: Metabolic
Propagated by homology from PW226855

Description
Cardiolipin (CL) is an important component of the inner mitochondrial membrane where it constitutes about 20% of the total lipid composition. It is essential for the optimal function of numerous enzymes that are involved in mitochondrial energy metabolism (Wikipedia). Cardiolipin biosynthesis occurs mainly in the mitochondria, but there also exists an alternative synthesis route for CDP-diacylglycerol that takes place in the endoplasmic reticulum. This second route may supplement this pathway. All membrane-localized enzymes are coloured dark green in the image. First, dihydroxyacetone phosphate (or glycerone phosphate) from glycolysis is used by the cytosolic enzyme glycerol-3-phosphate dehydrogenase [NAD(+)] to synthesize sn-glycerol 3-phosphate. Second, the mitochondrial outer membrane enzyme glycerol-3-phosphate acyltransferase esterifies an acyl-group to the sn-1 position of sn-glycerol 3-phosphate to form 1-acyl-sn-glycerol 3-phosphate (lysophosphatidic acid or LPA). Third, the enzyme 1-acyl-sn-glycerol-3-phosphate acyltransferase converts LPA into phosphatidic acid (PA or 1,2-diacyl-sn-glycerol 3-phosphate) by esterifying an acyl-group to the sn-2 position of the glycerol backbone. PA is then transferred to the inner mitochondrial membrane to continue cardiolipin synthesis. Fourth, magnesium-dependent phosphatidate cytidylyltransferase catalyzes the conversion of PA into CDP-diacylglycerol. Fifth, CDP-diacylglycerol--glycerol-3-phosphate 3-phosphatidyltransferase synthesizes phosphatidylglycerophosphate (PGP). Sixth, phosphatidylglycerophosphatase and protein-tyrosine phosphatase dephosphorylates PGP to form phosphatidylglycerol (PG). Last, cardiolipin synthase catalyzes the synthesis of cardiolipin by transferring a phosphatidyl group from a second CDP-diacylglycerol to PG. It requires a divalent metal cation cofactor.